A KEGG organism pathway
Organism: Burkholderia humptydooensis 2002721687 (Prokaryotes > Bacteria > Betaproteobacteria > Burkholderia)
The steps and any description are KEGG's general ones. This genome's genes are matched to them by orthology.

## Genes
* BW21_4062: salicylate synthase [K04783; EC 6.3.2.-]
* BW21_4057: amino acid adenylation domain protein [K04784]
* BW21_4060: thiazolinyl imide reductase family protein [K04785]
* BW21_4059: methyltransferase domain protein [K04786]

The pathway described above: Biosynthesis of siderophore group nonribosomal peptides - Burkholderia humptydooensis 2002721687
KEGG pathway bul01053
Class: Metabolism > Metabolism of terpenoids and polyketides
